One subsystem of KBase model GCF_000012465.1, a genome-scale metabolic model of Prochlorococcus marinus str. NATL2A: 19 reactions and 17 genes.
The model file names no subsystems; reactions are grouped by the subsystem or pathway that their identifiers have in BiGG, VMH, KEGG or MetaCyc, so a group may be only a fragment of its pathway.

reaction | equation | compartment | EC | gene rule | PMID
L-arogenate:NADP+ oxidoreductase | NADP + Pretyrosine -> NADPH + CO2 + L-Tyrosine | cytosol | 1.3.1.78, 1.3.1.79 | PMN2A_RS08935 | -
ATP:shikimate 3-phosphotransferase | ATP + Shikimate <-> ADP + H+ + 3-phosphoshikimate | cytosol | 2.7.1.71 | PMN2A_RS00770 | -
Phosphoenolpyruvate:3-phosphoshikimate 5-O-(1-carboxyvinyl)-transferase | Phosphoenolpyruvate + 3-phosphoshikimate <-> Phosphate + 5-O--1-Carboxyvinyl-3-phosphoshikimate | cytosol | 2.5.1.19 | PMN2A_RS03185 | -
5-O-(1-Carboxyvinyl)-3-phosphoshikimate phosphate-lyase (chorismate-forming) | 5-O--1-Carboxyvinyl-3-phosphoshikimate -> Phosphate + Chorismate | cytosol | 4.2.3.5 | PMN2A_RS01360 | -
Chorismate pyruvate-lyase (amino-accepting) | L-Glutamine + Chorismate -> Pyruvate + L-Glutamate + H+ + Anthranilate | cytosol | 4.1.3.27 | PMN2A_RS09005 and PMN2A_RS01155 | -
N-(5-Phospho-D-ribosyl)anthranilate:pyrophosphate phosphoribosyl-transferase | Anthranilate + PRPP -> PPi + H+ + N-5-phosphoribosyl-anthranilate | cytosol | 2.4.2.18 | PMN2A_RS04225 | -
N-(5-Phospho-beta-D-ribosyl)anthranilate ketol-isomerase | N-5-phosphoribosyl-anthranilate <-> 1-(2-carboxyphenylamino)-1-deoxyribulose 5-phosphate | cytosol | 5.3.1.24 | PMN2A_RS02800 | -
1-(2-Carboxyphenylamino)-1-deoxy-D-ribulose-5-phosphate carboxy-lyase(cyclizing) | H+ + 1-(2-carboxyphenylamino)-1-deoxyribulose 5-phosphate -> H2O + CO2 + Indoleglycerol phosphate | cytosol | 4.1.1.48 | PMN2A_RS07505 | -
(1S,2R)-1-C-(indol-3-yl)glycerol 3-phosphate D-glyceraldehyde-3-phosphate-lyase | Indoleglycerol phosphate <-> Glyceraldehyde3-phosphate + indol | cytosol | 4.1.2.8, 4.2.1.20 | PMN2A_RS02980 and PMN2A_RS01050 | -
L-serine hydro-lyase (adding indole; L-tryptophan-forming) | L-Serine + indol -> H2O + L-Tryptophan | cytosol | 4.2.1.122, 4.2.1.20 | PMN2A_RS02980 and PMN2A_RS01050 | -
Chorismate pyruvatemutase | Chorismate -> Prephenate | cytosol | 5.4.99.5 | PMN2A_RS07195 | -
prephenate hydro-lyase (decarboxylating; phenylpyruvate-forming) | H+ + Prephenate -> H2O + CO2 + Phenylpyruvate | cytosol | 4.2.1.51, 4.2.1.91 | PMN2A_RS08585 | -
Prephenate:NADP+ oxidoreductase(decarboxylating) | NADP + Prephenate -> NADPH + CO2 + p-hydroxyphenylpyruvate | cytosol | 1.3.1.13 | - | -
chorismate pyruvate-lyase (amino-accepting; anthranilate-forming) | NH3 + Chorismate -> H2O + Pyruvate + H+ + Anthranilate | cytosol | 4.1.3.27 | PMN2A_RS09005 and PMN2A_RS01155 | -
Shikimate:NADP+ 3-oxidoreductase | NADP + Shikimate <-> NADPH + H+ + 3-Dehydroshikimate | cytosol | 1.1.1.25, 1.1.1.282 | PMN2A_RS09865 | -
Phosphoenolpyruvate:D-erythrose-4-phosphate C-(1-carboxyvinyl)transferase (phosphate hydrolysing, 2-carboxy-2-oxoethyl-forming) | H2O + Phosphoenolpyruvate + D-Erythrose4-phosphate -> Phosphate + DAHP | cytosol | 2.5.1.54, 4.1.2.15 | PMN2A_RS09830 | -
2-Dehydro-3-deoxy-D-arabino-heptonate 7-phosphate phosphate-lyase (cyclyzing) | DAHP -> Phosphate + 5-Dehydroquinate | cytosol | 4.2.3.4 | PMN2A_RS03530 | -
3-Dehydroquinate hydro-lyase | 5-Dehydroquinate -> H2O + 3-Dehydroshikimate | cytosol | 4.2.1.10 | PMN2A_RS02065 | -
L-arogenate:NAD+ oxidoreductase | NAD + Pretyrosine -> NADH + CO2 + L-Tyrosine | cytosol | 1.3.1.43, 1.3.1.79 | PMN2A_RS08935 | -

Subsystem: Phenylalanine, tyrosine and tryptophan biosynthesis